Organism: Rattus norvegicus
Category: Metabolic

## Description
A triglyceride (TG, triacylglycerol, TAG, or triacylglyceride) is an ester derived from glycerol and three fatty acids. Triglycerides are the main constituents of body fat in humans and other animals, as well as vegetable fat. They are also present in the blood to enable the bidirectional transference of adipose fat and blood glucose from the liver, and are a major component of human skin oils (Wikipedia). De novo biosynthesis of triglycerides is also known as the phosphatidic acid pathway, and it is mainly associated with the liver and adipose tissue. All membrane-localized enzymes are coloured dark green in the image. First, dihydroxyacetone phosphate (or glycerone phosphate) from glycolysis is used by the cytosolic enzyme glycerol-3-phosphate dehydrogenase [NAD(+)] to synthesize sn-glycerol 3-phosphate. Second, the mitochondrial outer membrane enzyme glycerol-3-phosphate acyltransferase esterifies an acyl-group to the sn-1 position of sn-glycerol 3-phosphate to form 1-acyl-sn-glycerol 3-phosphate (lysophosphatidic acid or LPA). The next three steps are localized to the endoplasmic reticulum membrane. The enzyme 1-acyl-sn-glycerol-3-phosphate acyltransferase converts LPA into phosphatidic acid (1,2-diacyl-sn-glycerol 3-phosphate) by esterifying an acyl-group to the sn-2 position of the glycerol backbone. Next, magnesium-dependent phosphatidate phosphatase catalyzes the conversion of phosphatidic acid into diacylglycerol. Last, the enzyme diacylglycerol O-acyltransferase synthesizes triacylglycerol from diacylglycerol and a fatty acyl-CoA.

## Steps
1. NADH + Dihydroxyacetone phosphate + Hydrogen Ion => NAD + Glycerol 3-phosphate; catalysed by Glycerol-3-phosphate dehydrogenase [NAD(+)], cytoplasmic (Gpd1l)
2. Tetradecanoyl-CoA + Glycerol 3-phosphate => Coenzyme A + LPA(14:0/0:0); catalysed by Glycerol-3-phosphate acyltransferase 2, mitochondrial (Gpat2)
3. Transport: LPA(14:0/0:0) [Mitochondrial Outer Membrane] => LPA(14:0/0:0) [Endoplasmic Reticulum Membrane]
4. LPA(14:0/0:0) + Palmitoleyl-CoA => Coenzyme A + PA(14:0/16:1(9Z)); catalysed by 1-acylglycerol-3-phosphate O-acyltransferase 1
5. Water + PA(14:0/16:1(9Z)) => DG(14:0/16:1(9Z)/0:0) + Phosphate; catalysed by Lipin 2
6. Arachidonyl-CoA + DG(14:0/16:1(9Z)/0:0) => Coenzyme A + TG(14:0/16:1(9Z)/20:4(5Z,8Z,11Z,14Z)); catalysed by Diacylglycerol O-acyltransferase (Dgat1)

## Linked pathways
Glycolysis via Dihydroxyacetone phosphate

## Proteins
Glycerol-3-phosphate dehydrogenase [NAD(+)] (Gpd1l, D3ZAP9); Glycerol-3-phosphate acyltransferase 2, mitochondrial (Gpat2, D3ZI76); 1-acylglycerol-3-phosphate O-acyltransferase 1; Lipin 2; Diacylglycerol O-acyltransferase 1 (Dgat1, Q9ERM3)

## Metabolites
Arachidonyl-CoA; Coenzyme A; DG(14:0/16:1(9Z)/0:0); Dihydroxyacetone phosphate; Glycerol 3-phosphate; Hydrogen Ion; LPA(14:0/0:0); NAD; NADH; PA(14:0/16:1(9Z)); Palmitoleyl-CoA; Phosphate; TG(14:0/16:1(9Z)/20:4(5Z,8Z,11Z,14Z)); Tetradecanoyl-CoA; Water

Pathway: De Novo Triacylglycerol Biosynthesis TG(14:0/16:1(9Z)/20:4(5Z,8Z,11Z,14Z)) (SMP0088038, PW089057)